ModelinRefCondition_2mecdp (SystemsBioinformatics/cbmpy): genome-scale metabolic model of an organism or community that the file does not name
File ModelinRefCondition_2mecdp.xml in the GitHub repository SystemsBioinformatics/cbmpy.
Model "FAMESynFBAModel_5a03c09ddb57799ed03435916b9114e0" (cbmpy_fbc_model) generated with CBMPy (0.7.3.346) on Sun, 14 Aug 2016 00:00:29.

The model has 905 reactions, 817 metabolites and 0 genes. Metabolites by compartment: cytosol 696, periplasm 59, extracellular space 52, thylakoid lumen 10.
The model file names no subsystems; reactions are grouped by the subsystem or pathway that their identifiers have in BiGG, VMH, KEGG or MetaCyc, so a group may be only a fragment of its pathway.

Subsystems (reactions, genes):
- Cell Envelope Biosynthesis: 70, 0
- Cofactor and Prosthetic Group Biosynthesis: 67, 0
- Exchange and demand reactions: 61, 0
- Reactions with no subsystem: 47, 0
- Transport, Outer Membrane Porin: 44, 0
- Nucleotide Salvage Pathway: 40, 0
- Transport: 35, 0
- Arginine and proline metabolism: 34, 0
- Fatty acid biosynthesis: 30, 0
- Glycerophospholipid metabolism: 24, 0
- Transport, Inner Membrane: 23, 0
- Galactolipids metabolism: 23, 0
- Glycolysis / Gluconeogenesis: 22, 0
- Alternate Carbon Metabolism: 19, 0
- Tyrosine, Tryptophan, and Phenylalanine Metabolism: 19, 0
- tRNA charging: 19, 0
- Porphyrin and chlorophyll metabolism: 19, 0
- Purine and Pyrimidine Biosynthesis: 17, 0
- Oxidative Phosphorylation: 16, 0
- Valine, leucine, and isoleucine metabolism: 14, 0
- Carotenoid biosynthesis: 13, 0
- Pentose phosphate pathway: 12, 0
- Folate Metabolism: 12, 0
- Photosynthesis: 11, 0
- Inorganic Ion Transport and Metabolism: 11, 0
- Sulfolipid Biosynthesis: 10, 0
- Histidine metabolism: 10, 0
- Threonine and Lysine Metabolism: 10, 0
- Citric Acid Cycle: 7, 0
- Ubiquinone and other pterpenoids biosynthesis: 7, 0
- Alanine and Aspartate Metabolism: 6, 0
- Cysteine Metabolism: 6, 0
- Glutamate metabolism: 6, 0
- Lipopolysaccharide Biosynthesis / Recycling: 5, 0
- Pyruvate metabolism: 5, 0
- Glyoxylate and dicarboxylate metabolism: 5, 0
- Nitrogen metabolism: 5, 0
- Methionine Metabolism: 5, 0
- Vitamins and Cofactor Biosynthesis: 4, 0
- Riboflavin metabolism: 3, 0
- Starch and sucrose metabolism: 3, 0
- Fructose and mannose metabolism: 3, 0
- Terpenoid backbone biosynthesis: 3, 0
- Methylglyoxal Metabolism: 3, 0
- Anaplerotic Reactions: 3, 0
- Membrane Lipid Metabolism: 3, 0
- Peptidoglycan biosynthesis: 2, 0
- Vitamin B6 metabolism: 2, 0
- Butanoate metabolism: 2, 0
- Glyoxylate Metabolism: 2, 0
- Cofactor biosynthesis: Vitamin B12: 2, 0
- Heme Degradation: 2, 0
- PHB byosynthesis: 2, 0
- Nucleotides: 2, 0
- cyanophycin metabolism: 2, 0
- Central Metabolism: 2, 0
- Steroid biosynthesis: 2, 0
- Purine metabolism: 2, 0
- NAD Metabolism: 2, 0
- Pyrimidine metabolism: 2, 0
- Gluconeogenesis: 2, 0
- Glycine, serine, alanine, and threonine metabolism: 2, 0
- Polyprenyl Metabolism: 2, 0
- Glycogen and sucrose metabolism: 2, 0
- Tyrosine metabolism: 2, 0
- Folate biosynthesis: 2, 0
- Galactose metabolism: 2, 0
- Glutathione metabolism: 2, 0
- Glycine and Serine Metabolism: 2, 0
- Purine synthesis: 2, 0
- Transport: Thylakoid Membrane: 2, 0
- Nucleotide Metabolism: 1, 0
- Tetrahydrobiopterin: 1, 0
- ROS Detoxification: 1, 0
- Respiration: 1, 0
- Carbon fixation: 1, 0
- TCA cycle: 1, 0
- Amino Acid Metabolism: 1, 0
- Sulfur Cysteine and methionine metabolism: 1, 0
- Sterol Metabolism: 1, 0
- beta-Alanine metabolism: 1, 0
- Pyridoxine Metabolism: 1, 0
- Hydrogen production: 1, 0
- Phenylalanine metabolism: 1, 0
- Transport, Outer Membrane: 1, 0
- Cholesterol metabolism: 1, 0
- Thiamin Biosynthesis: 1, 0
- Thiamine metabolism: 1, 0
- CoA Biosynthesis: 1, 0
- Transport, extracellular: 1, 0
- Urea cycle/amino group metabolism: 1, 0
- Calvin cycle/Pentose phosphate pathway: 1, 0
- Biomass and maintenance functions: 1, 0
- IMP Biosynthesis: 1, 0
- Transport, ABC system: 1, 0
- Vitamin B12 metabolism: 1, 0
- COA SYNTHESIS: 1, 0
- Tryptophan metabolism: 1, 0
- Peptidoglycan Metabolism: 1, 0
- Cofactor and Prosthetic Group Biosynthesis, Porphyrin and Chlorophyll Metabolism: 1, 0
- Heme synthesis: 1, 0
- Inositol phosphate metabolism: 1, 0
- Terpenoid Biosynthesis: 1, 0
- Phenylalanine, tyrosine and tryptophan biosynthesis: 1, 0
- Glycerolipid metabolism: 1, 0
- Phylloquinone biosynthesis: 1, 0
- Glycine, serine and threonine metabolism: 1, 0
- Methionine and cysteine metabolism: 1, 0
- UREA CYCLE: 1, 0
- Photorespiration/Glyoxylate Degredation: 1, 0
- Aminosugar metabolism: 1, 0
- Carbohydrate Metabolism: 1, 0

Biomass reaction BiomassLipid: 0.13211 Digalactosyl-diacylglycerol(n-C16) + 0.009757 Digalactosyl-diacylglycerol(n-C16_1) + 0.00226 Digalactosyl-diacylglycerol(n-C18_0) + 0.002953 Digalactosyl-diacylglycerol(n-C18_1) + 0.002953 Digalactosyl-diacylglycerol(n-C18_1) + 0.033727 Digalactosyl-diacylglycerol(n-C18_2) + 0.073361 Digalactosyl-diacylglycerol(n-C18_3) + 0.000963 Digalactosyl-diacylglycerol(n-C18_3) + 0.00398 Digalactosyl-diacylglycerol(n-C18_4) + 0.192938 1,2-Diacyl-3-beta-D-galactosyl-sn-glycerol (n-C16) + 0.01123 1,2-Diacyl-3-beta-D-galactosyl-sn-glycerol (n-C16_1) + 0.000497 1,2-Diacyl-3-beta-D-galactosyl-sn-glycerol (n-C18_0) + 0.004602 1,2-Diacyl-3-beta-D-galactosyl-sn-glycerol (n-C18_1) + 0.004602 1,2-Diacyl-3-beta-D-galactosyl-sn-glycerol (n-C18_1) + 0.061434 1,2-Diacyl-3-beta-D-galactosyl-sn-glycerol (n-C18_2) + 0.091587 1,2-Diacyl-3-beta-D-galactosyl-sn-glycerol (n-C18_3) + 0.00046 1,2-Diacyl-3-beta-D-galactosyl-sn-glycerol (n-C18_3) + 0.002761 1,2-Diacyl-3-beta-D-galactosyl-sn-glycerol (n-C18_4) + 0.05087 Phosphatidylglycerol (dihexadecanoyl, n-C16_0) + 0.000867 Phosphatidylglycerol (dihexadec-9-enoyl, n-C16_1) + 0.001744 Phosphatidylglycerol (dioctadecanoyl, n-C18_0) + 0.003246 Phosphatidylglycerol (dioctadec-9-enoyl, n-C18_1) + 0.003246 Phosphatidylglycerol (dioctadec-enoyl, n-C18_1) + 0.032967 Phosphatidylglycerol (dioctadec-9-12-dienoyl, n-C18_2) + 6e-06 Phosphatidylglycerol (dioctadec-6-9-12-trienoyl, n-C18_3) + 0.008236 Phosphatidylglycerol (dioctadec-9-12-15-trienoyl, n-C18_3) + 6e-06 Phosphatidylglycerol (dioctadec-6-9-12-15-tetraenoyl, n-C18_4) + 0.151958 Sulfoquinovosyldiacylglycerol (n-C16_0) + 0.017555 Sulfoquinovosyldiacylglycerol (n-C16_1) + 0.003336 Sulfoquinovosyldiacylglycerol (n-C18_0) + 0.01952 Sulfoquinovosyldiacylglycerol (n-C18_1) + 0.01952 Sulfoquinovosyldiacylglycerol (n-C18_1) + 0.051887 Sulfoquinovosyldiacylglycerol (n-C18_2) + 0.001606 Sulfoquinovosyldiacylglycerol (n-C18_3) + 0.002224 Sulfoquinovosyldiacylglycerol (n-C18_3) + 6e-06 Sulfoquinovosyldiacylglycerol (n-C18_4) => Biomass Lipid

Biomass reaction BiomassProtein: 0.0849442 L-Alanine + 0.050423 L-Arginine + 0.0405602 L-Asparagine + 0.050323 L-Aspartate + 0.00996374 L-Cysteine + 0.0556556 L-Glutamine + 0.0605881 L-Glutamate + 0.0738726 Glycine + 0.018619 L-Histidine + 0.0628011 L-Isoleucine + 0.114131 L-Leucine + 0.0418688 L-Lysine + 0.0196255 L-Methionine + 0.040158 L-Phenylalanine + 0.0513274 L-Proline + 0.0580707 L-Serine + 0.0549512 L-Threonine + 0.0154991 L-Tryptophan + 0.0291865 L-Tyrosine + 0.0674315 L-Valine + 4.32 ATP + 4.32 H2O => 4.32 ADP + 4.32 Phosphate + 4.32 H+ + Biomass Protein